KB18 (AGStecher/OMM12-Resource): erythritol biosynthesis II
Organism: Acutalibacter muris
4 reactions and 2 genes.

1. Ethanol:NADP+ oxidoreductase, EC 1.1.1.2
   NADP + Ethanol <-> H+ + NADPH + Acetaldehyde  (cytosol)
   Genes: QQR29447_1 or QQR31850_1

2. Glycerol:NADP+ oxidoreductase, EC 1.1.1.2
   NADP + Glycerol <-> H+ + NADPH + D-Glyceraldehyde  (cytosol)
   Genes: QQR29447_1 or QQR31850_1

3. indole-3-ethanol:NADP+ oxidoreductase, EC 1.1.1.2
   NADP + Tryptophol <-> H+ + NADPH + Indoleacetaldehyde  (cytosol)
   Genes: QQR29447_1 or QQR31850_1

4. 6-Hydroxyhexanoate:NADP+ oxidoreductase, EC 1.1.1.2
   NADP + 6-Hydroxyhexanoate <-> H+ + NADPH + 6-Oxohexanoate  (cytosol)
   Genes: QQR29447_1 or QQR31850_1